Pathway: Caprolactam degradation - Salmonella enterica subsp. enterica serovar Enteritidis EC20090531
KEGG pathway senq00930
Organism: Salmonella enterica subsp. enterica serovar Enteritidis EC20090531 (Prokaryotes > Bacteria > Enterobacteria > Salmonella)
Genes are placed on KEGG's reference pathway by orthology. The organism may not use every step.
Class: Metabolism > Xenobiotics biodegradation and metabolism

[Reactions]
5-Carboxy-2-pentenoyl-CoA => (3S)-3-Hydroxyadipyl-CoA. 5-Carboxy-2-pentenoyl-CoA + H2O <=> (3S)-3-Hydroxyadipyl-CoA (R06942, EC 4.2.1.17). Catalysed by 3-hydroxyacyl-CoA dehydrogenase / enoyl-CoA hydratase / 3-hydroxybutyryl-CoA epimerase: fadJ (AU40_13425); 3-hydroxyacyl-CoA dehydrogenase / enoyl-CoA hydratase / 3-hydroxybutyryl-CoA epimerase / enoyl-CoA isomerase: fadB (AU40_21785).
(3S)-3-Hydroxyadipyl-CoA => 3-Oxoadipyl-CoA. (3S)-3-Hydroxyadipyl-CoA + NAD+ <=> 3-Oxoadipyl-CoA + NADH + H+ (R06941, EC 1.1.1.35). Catalysed by 3-hydroxyacyl-CoA dehydrogenase / enoyl-CoA hydratase / 3-hydroxybutyryl-CoA epimerase: fadJ; 3-hydroxyacyl-CoA dehydrogenase / enoyl-CoA hydratase / 3-hydroxybutyryl-CoA epimerase / enoyl-CoA isomerase: fadB.
